SRR9205971.asm1 (Gibbons-Lab/2021_microbiome_course_data): Purine and Pyrimidine Biosynthesis
Organism: an organism or community that the file does not name
28 reactions and 28 genes.
The model file names no subsystems; reactions are grouped by the subsystem or pathway that their identifiers have in BiGG, VMH, KEGG or MetaCyc, so a group may be only a fragment of its pathway.

reaction | equation | compartment | EC | gene rule | PMID
Adenylosuccinate synthase | L-Aspartate + GTP + IMP => N6-(1,2-Dicarboxyethyl)-AMP + GDP + 2 H+ + Phosphate | cytosol | 6.3.4.4 | k141_65_52 | -
Adenylsuccinate lyase | N6-(1,2-Dicarboxyethyl)-AMP <=> AMP + Fumarate | cytosol | 4.3.2.2 | k141_35_25 | -
Adenylosuccinate lyase | (S)-2-[5-Amino-1-(5-phospho-D-ribosyl)imidazole-4-carboxamido]succinate <=> 5-Amino-1-(5-Phospho-D-ribosyl)imidazole-4-carboxamide + Fumarate | cytosol | 4.3.2.2 | k141_35_25 | -
Phosphoribosylaminoimidazolecarboxamide formyltransferase | 10-Formyltetrahydrofolate + 5-Amino-1-(5-Phospho-D-ribosyl)imidazole-4-carboxamide <=> 5-Formamido-1-(5-phospho-D-ribosyl)imidazole-4-carboxamide + 5,6,7,8-Tetrahydrofolate | cytosol | 2.1.2.3 | k141_15_15 | -
IMP cyclohydrolase | H2O + IMP <=> 5-Formamido-1-(5-phospho-D-ribosyl)imidazole-4-carboxamide | cytosol | 2.1.2.3, 3.5.4.10 | k141_15_15 | -
Phosphoribosylglycinamide formyltransferase | 10-Formyltetrahydrofolate + N1-(5-Phospho-D-ribosyl)glycinamide <=> N2-Formyl-N1-(5-phospho-D-ribosyl)glycinamide + H+ + 5,6,7,8-Tetrahydrofolate | cytosol | 2.1.2.2 | k141_15_14 or k141_15_16 or k141_69_25 | -
Phosphoribosylformylglycinamidine synthase | ATP + N2-Formyl-N1-(5-phospho-D-ribosyl)glycinamide + L-Glutamine + H2O => ADP + 2-(Formamido)-N1-(5-phospho-D-ribosyl)acetamidine + L-Glutamate + 2 H+ + Phosphate | cytosol | 6.3.5.3 | k141_15_20 | -
Phosphoribosylaminoimidazole synthase | ATP + 2-(Formamido)-N1-(5-phospho-D-ribosyl)acetamidine => ADP + 5-amino-1-(5-phospho-D-ribosyl)imidazole + H+ + Phosphate | cytosol | 6.3.3.1 | k141_15_14 or k141_15_17 | -
Phosphoribosylaminoimidazole carboxylase | 5-amino-1-(5-phospho-D-ribosyl)imidazole + ATP + Bicarbonate => 5-phosphoribosyl-5-carboxyaminoimidazole + ADP + H+ + Phosphate | cytosol | 6.3.4.18 | k141_15_21 or k141_15_22 | -
Phosphoribosylaminoimidazole carboxylase (mutase rxn) | 5-amino-1-(5-phospho-D-ribosyl)imidazole-4-carboxylate <=> 5-phosphoribosyl-5-carboxyaminoimidazole | cytosol | 5.4.99.18 | k141_15_22 | -
Fumarate dependent DHORD | (S)-Dihydroorotate + Fumarate => Orotate + Succinate | cytosol | 1.3.98.1 | k141_1_150 or k141_1_174 or k141_1_8 | -
Orotate phosphoribosyltransferase | Orotidine 5'-phosphate + Diphosphate <=> Orotate + 5-Phospho-alpha-D-ribose 1-diphosphate | cytosol | 2.4.2.10 | k141_1_4 | -
Glutamine phosphoribosyldiphosphate amidotransferase | L-Glutamine + H2O + 5-Phospho-alpha-D-ribose 1-diphosphate => L-Glutamate + Diphosphate + 5-Phospho-beta-D-ribosylamine | cytosol | 2.4.2.14 | k141_15_18 | -
Phosphoribosylglycinamide synthase | ATP + Glycine + 5-Phospho-beta-D-ribosylamine <=> ADP + N1-(5-Phospho-D-ribosyl)glycinamide + H+ + Phosphate | cytosol | 6.3.4.13 | k141_15_14 or k141_15_17 | -
GAR transformylase-T | ATP + Formate + N1-(5-Phospho-D-ribosyl)glycinamide => ADP + N2-Formyl-N1-(5-phospho-D-ribosyl)glycinamide + H+ + Phosphate | cytosol | 2.1.2.- | k141_15_16 or k141_69_25 | -
Aspartate carbamoyltransferase | L-Aspartate + Carbamoyl phosphate => N-Carbamoyl-L-aspartate + H+ + Phosphate | cytosol | 2.1.3.2 | k141_1_10 or k141_1_3 or (k141_1_12 and k141_1_3) | -
Dihydroorotase | (S)-Dihydroorotate + H2O <=> N-Carbamoyl-L-aspartate + H+ | cytosol | 3.5.2.3 | k141_1_12 or k141_1_3 | -
CTP synthase (glutamine) | ATP + L-Glutamine + H2O + UTP => ADP + CTP + L-Glutamate + 2 H+ + Phosphate | cytosol | 6.3.4.2 | k141_12_67 | -
Dihydoorotic acid dehydrogenase (quinone8) | (S)-Dihydroorotate + Ubiquinone-8 => Orotate + Ubiquinol-8 | cytosol | - | k141_1_150 or k141_1_9 or (k141_1_8 and k141_1_9) | -
Dihydroorotic acid (menaquinone-8) | (S)-Dihydroorotate + Menaquinone 8 => Menaquinol 8 + Orotate | cytosol | - | k141_1_150 or (k141_1_8 and k141_1_9) | -
Dihydoorotic acid dehydrogenase  irreversible | (S)-Dihydroorotate + O2 => Hydrogen peroxide + Orotate | cytosol | 1.3.99.11 | k141_1_150 or (k141_1_8 and k141_1_9) | -
IMP dehydrogenase | H2O + IMP + NAD+ => H+ + NADH + Xanthosine 5'-phosphate | cytosol | 1.1.1.205 | k141_70_18 | -
GMP synthase | ATP + Ammonium + Xanthosine 5'-phosphate => AMP + GMP + 2 H+ + Diphosphate | cytosol | 6.3.5.2 | k141_70_19 | -
Guanylate kinase  GMPdATP | DATP + GMP <=> DADP + GDP | cytosol | 2.7.4.8 | k141_64_162 | -
GMP synthase | ATP + L-Glutamine + H2O + Xanthosine 5'-phosphate => AMP + L-Glutamate + GMP + 2 H+ + Diphosphate | cytosol | 6.3.5.2 | k141_70_19 | -
Orotidine-5'-phosphate decarboxylase | H+ + Orotidine 5'-phosphate => CO2 + UMP | cytosol | 4.1.1.23 | k141_1_7 | -
Phosphoribosylaminoimidazolesuccinocarboxamide synthase | 5-amino-1-(5-phospho-D-ribosyl)imidazole-4-carboxylate + L-Aspartate + ATP => (S)-2-[5-Amino-1-(5-phospho-D-ribosyl)imidazole-4-carboxamido]succinate + ADP + H+ + Phosphate | cytosol | 6.3.2.6 | k141_15_19 | -
YUMP synthetase | Alpha-D-Ribose 5-phosphate + Uracil <=> H2O + Pseudouridine 5 phosphate | cytosol | - | k141_37_14 or k141_65_59 or (k141_38_16 and k141_65_59) | -

Genes: k141_35_25, k141_65_52, k141_15_15, k141_15_21, k141_15_22, k141_1_10, k141_1_3, k141_1_12, k141_12_67, k141_1_150, k141_1_9, k141_1_8, k141_1_174, k141_15_14, k141_15_16, k141_69_25, k141_64_162, k141_15_18, k141_70_19, k141_70_18, k141_1_7, k141_1_4, k141_15_17, k141_15_19, k141_15_20, k141_37_14, k141_65_59, k141_38_16